Exchange and demand reactions in Paracoccus denitrificans
Subsystem of Paracoccus_newNamespaces_cFBA (Riemer1818/cattlelyst_models_2021), a genome-scale metabolic model of Paracoccus denitrificans. It holds 82 reactions.

Boundary reactions, extracellular space, both ways: H plus; Fumarate; Urea; Succinate; L-methionine R-oxide; Pb; PPi; Salicin; Cd2 plus; GLUM; D-Fructose; Glycerol-3-phosphate; H2O; Cu2 plus; D-Mannitol; NH3; Maltose; L-Methionine; Zn2 plus; fe3; L-Histidine; Sucrose; Dulcose; Spermidine; PAN; Na plus; Ferrichrome; D-Methionine; N-Acetyl-D-glucosamine; L-Alanine; Ursin; Putrescine; XAN; Allantoin; Amylotriose; Citrate; Sorbitol; D-Alanine; Cytosine; Mg; D-Mannose; Thiamin; L-Lactate; Phosphate; Sulfate; L-Methionine S-oxide; Cl; Hg2+; D-Glucose; Fe(III)dicitrate; TRHL; HYXN; H2S2O3; Maltohexaose; BIOT; Mn2 plus; O2; Choline; Uracil; L-Glutamine; K plus; L-Lysine; CO2; L-Phenylalanine; Menaquinone 7; L-Tyrosine; Ca2 plus; 4-Hydroxybenzoate; ocdca; Co2 plus; N2_e; NO2_e; NO3_e; CO; CH4O_e; Glycerol; Formaldehyde.

Boundary reactions, cytosol, leaves the system: glycogen(n-1); S-Adenosyl-4-methylthio-2-oxobutanoate; 4-Hydroxy-benzylalcohol.

Boundary reactions, cytosol, both ways: Biomass.

Boundary reactions, extracellular space, leaves the system: H3NO.